One subsystem of Model Exported from COBRA Toolbox (emilpaulitz/PCM), a genome-scale metabolic model of an organism or community that the file does not name: 32 reactions and 25 genes.

1. 1-(5'-phosphoribosyl)-5-amino-4-(N-succinocarboxamide)-imidazole AMP-lyase, EC 4.3.2.2
   (2S)-2-[5-amino-1-(5-O-phosphonato-beta-D-ribosyl)imidazole-4-carboxamido]succinate => Fumarate + 5-amino-1-(5-phospho-D-ribosyl)imidazole-4-carboxamide  (chloroplast)
   Genes: ATTul_0_1G41480 or ATTul_0_4G26320

2. formate:N1-(5-phospho-beta-D-ribosyl)glycinamide ligase (ADP-forming), EC 6.3.1.21
   Adenosine 5-triphosphate + Formate + 5-phosphoribosylglycineamide => Adenosine 5-diphosphate + Orthophosphate + H+, proton + 5-phosphoribosyl-formylglycinamide  (chloroplast)
   Note: Evidence and GPR from Uniprot or BRENDA

3. ATP:AMP phosphotransferase, EC 2.7.4.3
   Adenosine 5-triphosphate + Adenosine 5-monophosphate <=> 2 Adenosine 5-diphosphate  (chloroplast)
   Genes: ATTul_0_5G35390

4. ATP:IDP phosphotransferase, EC 2.7.4.6
   Adenosine 5-triphosphate + H+, proton + IDP <=> Adenosine 5-diphosphate + ITP  (chloroplast)
   Genes: ATTul_0_5G61530

5. ATP:GMP phosphotransferase, EC 2.7.4.8
   Adenosine 5-triphosphate + GMP <=> Adenosine 5-diphosphate + Guanosine diphosphate + 2 H+, proton  (chloroplast)
   Genes: At3g06200
   Note: Imported from aragem model, gpr from Uniprot

6. 2'-deoxyadenosine 5'-diphosphate:oxidized-thioredoxin 2'-oxidoreductase, EC 1.17.4.1
   Adenosine 5-diphosphate + Thioredoxin => H2O, water + dADP + Thioredoxin disulfide  (chloroplast)
   Note: Evidence and GPR from Uniprot or BRENDA

7. 5-phosphoribosylamine:diphosphate phospho-alpha-D-ribosyltransferase (glutamate-amidating), EC 2.4.2.14
   Diphosphate, Pyrophosphate + Glutamate + 5-phospho-beta-D-ribosylaminium <=> H2O, water + Glutamine + 5-Phosphoribosyl 1-pyrophosphate  (chloroplast)
   Genes: ATTul_0_2G16840 or ATTul_0_4G42350 or ATTul_0_4G46350

8. IMP 1,2-hydrolase (decyclizing), EC 3.5.4.10
   H2O, water + Inosine 5-Monophosphate <=> 5-Formamidoimidazole-4-carboxamide ribotide  (chloroplast)
   Genes: ATTul_0_2G34020

9. ATP pyrophosphohydrolase, EC 3.1.4.1, 3.6.1.8, 3.6.1.9
   H2O, water + Adenosine 5-triphosphate => Diphosphate, Pyrophosphate + Adenosine 5-monophosphate + H+, proton  (chloroplast)

10. AMP:diphosphate phospho-D-ribosyltransferase, EC 2.4.2.7
   Diphosphate, Pyrophosphate + Adenosine 5-monophosphate <=> 5-Phosphoribosyl 1-pyrophosphate + Adenine  (chloroplast)
   Genes: At1g27450

11. adenosine 5'-monophosphate phosphohydrolase, EC 3.1.3.5
   H2O, water + Adenosine 5-monophosphate => Orthophosphate + Adenosine  (chloroplast)
   Note: Evidence and GPR from Uniprot or BRENDA

12. ATP:adenosine 5'-phosphotransferase, EC 2.7.1.20
   Adenosine 5-triphosphate + Adenosine => Adenosine 5-diphosphate + Adenosine 5-monophosphate + H+, proton  (chloroplast)
   Note: Evidence and GPR from Uniprot or BRENDA

13. AMP aminohydrolase, EC 3.5.4.17, 3.5.4.6
   H2O, water + Adenosine 5-monophosphate + H+, proton => Ammonia + Inosine 5-Monophosphate  (chloroplast)
   Note: Evidence and GPR from Uniprot or BRENDA

14. IMP_L-Aspartate ligase, EC 6.3.4.4
   Guanosine triphosphate + Aspartate + Inosine 5-Monophosphate => Orthophosphate + Guanosine diphosphate + 2 H+, proton + adenylo-succinate  (chloroplast)
   Genes: ATTul_0_3G52420

15. 1-(5-phospho-D-ribosyl)-5-amino-4-imidazolecarboxylate carboxy-lyase, EC 4.1.1.21
   H+, proton + 5-amino-1-(5-phosphonato-D-ribosyl)imidazolium-4-carboxylate <=> CO2, carbon dioxide + 5-Aminoimidazole ribonucleotide  (chloroplast)
   Genes: ATTul_0_2G36560

16. ATP:adenylylsulfate 3'-phosphotransferase, EC 2.7.1.25
   Adenosine 5-triphosphate + 3 H+, proton + Adenosine 5-phosphosulfate => Adenosine 5-diphosphate + 3'-Phosphoadenylyl sulfate  (chloroplast)
   Genes: At2g14750 or At4g39940 or At5g67520
   Note: Imported from aragem model, gpr from Uniprot

17. ATP:dGDP phosphotransferase, EC 2.7.4.6
   Adenosine 5-triphosphate + H+, proton + dGDP => Adenosine 5-diphosphate + dGTP  (chloroplast)
   Genes: At4g11010 or At4g23900 or At5g63310

18. D-Ribose 1,5-phosphomutase, EC 5.4.2.2
   alpha-D-Ribose 1-phosphate <=> 2 H+, proton + D-Ribose 5-phosphate  (chloroplast)
   Genes: At5g51820

19. 2'-deoxyguanosine 5'-diphosphate:oxidized-thioredoxin 2'-oxidoreductase, EC 1.17.4.1
   Guanosine diphosphate + 3 H+, proton + Thioredoxin => H2O, water + dGDP + Thioredoxin disulfide  (chloroplast)
   Note: Evidence and GPR from Uniprot or BRENDA

20. GTP phosphohydrolase, EC 3.6.1.5, 3.6.5.1, 3.6.5.2, 3.6.5.3
   H2O, water + Guanosine triphosphate => Orthophosphate + Guanosine diphosphate + H+, proton  (chloroplast)
   Note: Imported from aragem model, gpr from Uniprot

21. guanosine-3',5'-bis(diphosphate) 3'-diphosphohydrolase, EC 3.1.7.2
   H2O, water + Guanosine 3',5'-bis(diphosphate) <=> Diphosphate, Pyrophosphate + Guanosine diphosphate + H+, proton  (chloroplast)
   Note: Evidence and GPR from Uniprot or BRENDA

22. IMP:NAD+ oxidoreductase, EC 1.1.1.205
   H2O, water + NAD+ + H+, proton + Inosine 5-Monophosphate <=> NADH + Xanthosine 5'-phosphate  (chloroplast)
   Note: Evidence and GPR from Uniprot or BRENDA

23. xanthosine-5'-phosphate:L-glutamine amido-ligase (AMP-forming), EC 6.3.5.2
   H2O, water + Adenosine 5-triphosphate + Glutamine + Xanthosine 5'-phosphate => Diphosphate, Pyrophosphate + Adenosine 5-monophosphate + Glutamate + 2 H+, proton + GMP  (chloroplast)
   Note: Evidence and GPR from Uniprot or BRENDA

24. ATP:guanosine 5'-phosphotransferase, EC 2.7.1.73
   Adenosine 5-triphosphate + H+, proton + Guanosine => Adenosine 5-diphosphate + GMP  (chloroplast)
   Note: Evidence and GPR from Uniprot or BRENDA

25. guanosine 5'-monophosphate phosphohydrolase, EC 3.1.3.5
   H2O, water + GMP => Orthophosphate + 2 H+, proton + Guanosine  (chloroplast)
   Note: Evidence and GPR from Uniprot or BRENDA

26. xanthosine-5'-phosphate:ammonia ligase (AMP-forming), EC 6.3.5.2
   Adenosine 5-triphosphate + Ammonia + Xanthosine 5'-phosphate => Diphosphate, Pyrophosphate + Adenosine 5-monophosphate + 2 H+, proton + GMP  (chloroplast)
   Note: Evidence and GPR from Uniprot or BRENDA

27. ATP:GDP phosphotransferase, EC 2.7.4.6
   Adenosine 5-triphosphate + Guanosine diphosphate => Adenosine 5-diphosphate + Guanosine triphosphate  (chloroplast)
   Genes: ATTul_0_5G61530

28. ATP:GTP 3'-diphosphotransferase, EC 2.7.6.5
   Adenosine 5-triphosphate + Guanosine triphosphate => Adenosine 5-monophosphate + Guanosine 3'-diphosphate 5'-triphosphate  (chloroplast)
   Genes: At1g54130 or At3g14050 or At3g17470 or At4g02260
   Note: Imported from aragem model, gpr from Uniprot

29. ADP-ribose ribophosphohydrolase, EC 3.6.1.13, 3.6.1.21, 3.6.1.53
   H2O, water + ADP-ribose => Adenosine 5-monophosphate + 4 H+, proton + D-Ribose 5-phosphate  (chloroplast)
   Genes: At2g42070 or At4g11980
   Note: Imported from aragem model, gpr from Uniprot

30. rxn01375, EC 3.6.1.21
   H2O, water + ADP-ribose => Adenosine 5-monophosphate + 2 H+, proton + alpha-D-Ribose 1-phosphate  (chloroplast)
   Genes: At4g11980
   Note: Imported from aragem model, gpr from Uniprot

31. N6-(1,2-dicarboxyethyl)AMP AMP-lyase (fumarate-forming), EC 4.3.2.2
   adenylo-succinate => Adenosine 5-monophosphate + Fumarate  (chloroplast)
   Genes: ATTul_0_1G41480 or ATTul_0_4G26320

32. ATP:dADP phosphotransferase, EC 2.7.4.6
   Adenosine 5-triphosphate + dADP => Adenosine 5-diphosphate + dATP  (chloroplast)
   Genes: ATTul_0_5G61530

Subsystem: Purine metabolism